Arginine and proline metabolism - Streptococcus pneumoniae D39 (virulent serotype 2)
KEGG pathway spd00330
Organism: Streptococcus pneumoniae D39 (virulent serotype 2) (Prokaryotes > Bacteria > Bacilli > Streptococcus)
Projected from a reference pathway through KEGG orthologs, so not all of it need apply to this organism.
Class: Metabolism > Amino acid metabolism

[Proline biosynthesis, glutamate => proline (module M00015, complete in this genome)]
1. L-Glutamate => L-Glutamyl 5-phosphate. ATP + L-Glutamate <=> ADP + L-Glutamyl 5-phosphate (R00239, EC 2.7.2.11). Catalysed by glutamate 5-kinase: proB (SPD_0822).
2. L-Glutamyl 5-phosphate => L-Glutamate 5-semialdehyde. L-Glutamate 5-semialdehyde + Orthophosphate + NADP+ <=> L-Glutamyl 5-phosphate + NADPH + H+ (R03313, EC 1.2.1.41). Catalysed by glutamate-5-semialdehyde dehydrogenase: proA (SPD_0823).
3. L-Glutamate 5-semialdehyde <=> (S)-1-Pyrroline-5-carboxylate. L-Glutamate 5-semialdehyde <=> (S)-1-Pyrroline-5-carboxylate + H2O (R03314). Non-enzymatic.
4. (S)-1-Pyrroline-5-carboxylate <=> L-Proline. L-Proline + NADP+ <=> (S)-1-Pyrroline-5-carboxylate + NADPH + H+ (R01251, EC 1.5.1.2). Catalysed by pyrroline-5-carboxylate reductase: proC (SPD_0824).

[Polyamine biosynthesis, arginine => agmatine => putrescine => spermidine (module M00133, partly present)]
1. L-Arginine => Agmatine. L-Arginine <=> Agmatine + CO2 (R00566, EC 4.1.1.19). Catalysed by arginine decarboxylase: cad (SPD_0809).
2. Agmatine => Putrescine. Reaction R01157. No gene is listed for this step.
3. New starting compound: S-Adenosyl-L-methionine => S-Adenosylmethioninamine. Reaction R00178. No gene is listed for this step.
4. S-Adenosylmethioninamine + Putrescine => Spermidine. S-Adenosylmethioninamine + Putrescine <=> 5'-Methylthioadenosine + Spermidine (R01920, EC 2.5.1.16). Catalysed by spermidine synthase: speE (SPD_0811).

[Further reactions]
(S)-1-Pyrroline-5-carboxylate <=> L-Proline. L-Proline + NAD+ <=> (S)-1-Pyrroline-5-carboxylate + NADH + H+ (R01248, EC 1.5.1.2). Catalysed by pyrroline-5-carboxylate reductase: proC.
Agmatine => N-Carbamoylputrescine. Agmatine + H2O <=> N-Carbamoylputrescine + Ammonia (R01416, EC 3.5.3.12). Catalysed by agmatine deiminase: SPD_0814.
N-Carbamoylputrescine => Putrescine. N-Carbamoylputrescine + H2O <=> Putrescine + CO2 + Ammonia (R01152, EC 3.5.1.53). Catalysed by N-carbamoylputrescine amidase: SPD_0815.
Putrescine => N-Acetylputrescine. Acetyl-CoA + Putrescine <=> CoA + N-Acetylputrescine (R01154, EC 2.3.1.57). Catalysed by diamine N-acetyltransferase: SPD_0905.
Carboxyspermidine => Spermidine. Carboxyspermidine <=> Spermidine + CO2 (R09081, EC 4.1.1.96). Catalysed by carboxynorspermidine decarboxylase: nspC (SPD_0813).
N1-[(S)-3-amino-3-carboxypropyl]agmatine => N1-(3-Aminopropyl)agmatine. N1-[(S)-3-amino-3-carboxypropyl]agmatine <=> N1-(3-Aminopropyl)agmatine + CO2 (R13284, EC 4.1.1.127). Catalysed by carboxyaminopropylagmatine decarboxylase: nspC.
L-1-Pyrroline-3-hydroxy-5-carboxylate => Hydroxyproline. Hydroxyproline + NAD+ <=> L-1-Pyrroline-3-hydroxy-5-carboxylate + NADH + H+ (R03291, EC 1.5.1.2). Catalysed by pyrroline-5-carboxylate reductase: proC.
L-1-Pyrroline-3-hydroxy-5-carboxylate => Hydroxyproline. Hydroxyproline + NADP+ <=> L-1-Pyrroline-3-hydroxy-5-carboxylate + NADPH + H+ (R03293, EC 1.5.1.2). Catalysed by pyrroline-5-carboxylate reductase: proC.
Carboxynorspermidine => Norspermidine. Carboxynorspermidine <=> Norspermidine + CO2 (R09082, EC 4.1.1.96). Catalysed by carboxynorspermidine decarboxylase: nspC.

[Modules complete in this genome]
Proline biosynthesis, glutamate => proline (M00015)
